Lysine biosynthesis - Pseudoalteromonas sp. Xi13
KEGG pathway pxsi00300
Organism: Pseudoalteromonas sp. Xi13 (Prokaryotes > Bacteria > other Gammaproteobacteria > Pseudoalteromonas)
The steps and any description are KEGG's general ones. This genome's genes are matched to them by orthology.
Only part of this genome's gene assignments is listed here.
Class: Metabolism > Amino acid metabolism

## Reactions
  L-Aspartate 4-semialdehyde => (2S,4S)-4-Hydroxy-2,3,4,5-tetrahydrodipicolinate. L-Aspartate 4-semialdehyde + Pyruvate <=> (2S,4S)-4-Hydroxy-2,3,4,5-tetrahydrodipicolinate + H2O (R10147, EC 4.3.3.7). Catalysed by 4-hydroxy-tetrahydrodipicolinate synthase: dapA (EJ103_17265).
  UDP-N-acetylmuramoyl-L-alanyl-gamma-D-glutamyl-meso-2,6-diaminopimelate => UDP-N-acetylmuramoyl-L-alanyl-D-glutamyl-6-carboxy-L-lysyl-D-alanyl-D-alanine. ATP + UDP-N-acetylmuramoyl-L-alanyl-gamma-D-glutamyl-meso-2,6-diaminopimelate + D-Alanyl-D-alanine <=> ADP + Orthophosphate + UDP-N-acetylmuramoyl-L-alanyl-D-glutamyl-6-carboxy-L-lysyl-D-alanyl-D-alanine (R04617, EC 6.3.2.10). Catalysed by UDP-N-acetylmuramoyl-tripeptide--D-alanyl-D-alanine ligase: EJ103_13750.

## Modules complete in this genome
  Lysine biosynthesis, succinyl-DAP pathway, aspartate => lysine (M00016)
